modelPP_PHO (edkerk/pcSecYeastSpecies): Reactions with no subsystem (part 32 of 129)
Organism: Komagataella phaffii GS115
18092 reactions and 849 genes.

5416. PAS chr2-1 0466 M8 GLNG Golgi N linked glycosylation II sec Mnn2pA complex (PAS_chr2-1_0466_GLNG_Golgi_N_linked_glycosylation_II_sec_Mnn2pA_complex)
   0.2 GDP-D-mannose + PAS_chr2-1_0466_M8_GNG_G3 => 0.2 GDP + PAS_chr2-1_0466_M8_GNG_G4  (Golgi)

5417. PAS_chr2-1_0466_M8_GNG_G4 Mature (PAS_chr2-1_0466_Mature)
   PAS_chr2-1_0466_M8_GNG_G4 => PAS_chr2-1_0466_M8_GNG_G4_mature  (Golgi)

5418. PAS chr2-1 0466 M8 GLNG Golgi N linked glycosylation II sec Mnn2pB complex (PAS_chr2-1_0466_GLNG_Golgi_N_linked_glycosylation_II_sec_Mnn2pB_complex)
   0.2 GDP-D-mannose + PAS_chr2-1_0466_M8_GNG_G3 => 0.2 GDP + PAS_chr2-1_0466_M8_GNG_G4  (Golgi)

5419. PAS chr2-1 0466 M8 GLNG Golgi N linked glycosylation II sec Mnn2pC complex (PAS_chr2-1_0466_GLNG_Golgi_N_linked_glycosylation_II_sec_Mnn2pC_complex)
   0.2 GDP-D-mannose + PAS_chr2-1_0466_M8_GNG_G3 => 0.2 GDP + PAS_chr2-1_0466_M8_GNG_G4  (Golgi)

5420. PAS_chr2-1_0489_degradation_misfolding_c
   PAS_chr2-1_0489_misfolding => PAS_chr2-1_0489_subunit  (cytoplasm)

5421. r_PAS_chr2-1_0489_subunit_degradation
   685 H2O + 685 ATP + PAS_chr2-1_0489_subunit => 685 H+ + 685 Phosphate + 17 L-Glutamine + 22 L-Glutamate + 685 ADP + 16 L-Methionine + 40 L-Serine + 37 L-Alanine + 15 L-Aspartate + 50 Glycine + 22 L-Asparagine + 16 L-Arginine + 5 L-Tryptophan + 38 L-Phenylalanine + 21 L-Lysine + 10 L-Tyrosine + 35 L-Threonine + 5 L-Cysteine + 49 L-Leucine + 10 L-Histidine + 45 L-Valine + 17 L-Proline + 58 L-Isoleucine  (cytoplasm)

5422. PAS chr2-1 0489 OG M1 M8 GLNG Golgi N linked glycosylation I sec Och1p complex (PAS_chr2-1_0489_GLNG_Golgi_N_linked_glycosylation_I_sec_Och1p_complex)
   GDP-D-mannose + PAS_chr2-1_0489_OG_M1_M8 => GDP + PAS_chr2-1_0489_OG_M1_M8_GNG_G1  (Golgi)

5423. PAS chr2-1 0489 OG M1 M8 GLNG Golgi N linked glycosylation II sec MPOLI complex (PAS_chr2-1_0489_GLNG_Golgi_N_linked_glycosylation_II_sec_MPOLI_complex)
   1.8 GDP-D-mannose + PAS_chr2-1_0489_OG_M1_M8_GNG_G1 => 1.8 GDP + PAS_chr2-1_0489_OG_M1_M8_GNG_G2  (Golgi)

5424. PAS chr2-1 0489 OG M1 M8 GLNG Golgi N linked glycosylation III sec MPoLII complex (PAS_chr2-1_0489_GLNG_Golgi_N_linked_glycosylation_III_sec_MPoLII_complex)
   6 GDP-D-mannose + PAS_chr2-1_0489_OG_M1_M8_GNG_G2 => 6 GDP + PAS_chr2-1_0489_OG_M1_M8_GNG_G3  (Golgi)

5425. PAS chr2-1 0489 OG M1 M8 GLNG Golgi N linked glycosylation II sec Mnn2pA complex (PAS_chr2-1_0489_GLNG_Golgi_N_linked_glycosylation_II_sec_Mnn2pA_complex)
   0.2 GDP-D-mannose + PAS_chr2-1_0489_OG_M1_M8_GNG_G3 => 0.2 GDP + PAS_chr2-1_0489_OG_M1_M8_GNG_G4  (Golgi)

5426. PAS chr2-1 0489 OG M1 M8 GNG G4 GLOG Golgi O linked manosylation I sec KTR complex (PAS_chr2-1_0489_GLOG_Golgi_O_linked_manosylation_I_sec_KTR_complex)
   2 GDP-D-mannose + PAS_chr2-1_0489_OG_M1_M8_GNG_G4 => 2 GDP + PAS_chr2-1_0489_OG_M1_M8_GNG_G4_GOG_G1  (Golgi)

5427. PAS_chr2-1_0489_OG_M1_M8_GNG_G4_GOG_G1 Mature (PAS_chr2-1_0489_Mature)
   PAS_chr2-1_0489_OG_M1_M8_GNG_G4_GOG_G1 => PAS_chr2-1_0489_OG_M1_M8_GNG_G4_GOG_G1_mature  (Golgi)

5428. PAS chr2-1 0489 OG M1 M8 GLNG Golgi N linked glycosylation II sec Mnn2pB complex (PAS_chr2-1_0489_GLNG_Golgi_N_linked_glycosylation_II_sec_Mnn2pB_complex)
   0.2 GDP-D-mannose + PAS_chr2-1_0489_OG_M1_M8_GNG_G3 => 0.2 GDP + PAS_chr2-1_0489_OG_M1_M8_GNG_G4  (Golgi)

5429. PAS chr2-1 0489 OG M1 M8 GLNG Golgi N linked glycosylation II sec Mnn2pC complex (PAS_chr2-1_0489_GLNG_Golgi_N_linked_glycosylation_II_sec_Mnn2pC_complex)
   0.2 GDP-D-mannose + PAS_chr2-1_0489_OG_M1_M8_GNG_G3 => 0.2 GDP + PAS_chr2-1_0489_OG_M1_M8_GNG_G4  (Golgi)

5430. PAS_chr2-1_0498_degradation_misfolding_c
   PAS_chr2-1_0498_misfolding => PAS_chr2-1_0498_subunit  (cytoplasm)

5431. r_PAS_chr2-1_0498_subunit_degradation
   709 H2O + 709 ATP + PAS_chr2-1_0498_subunit => 709 H+ + 709 Phosphate + 12 L-Glutamine + 23 L-Glutamate + 709 ADP + 9 L-Methionine + 44 L-Serine + 30 L-Alanine + 22 L-Aspartate + 36 Glycine + 23 L-Asparagine + 17 L-Arginine + 7 L-Tryptophan + 36 L-Phenylalanine + 26 L-Lysine + 24 L-Tyrosine + 19 L-Threonine + 3 L-Cysteine + 77 L-Leucine + 6 L-Histidine + 52 L-Valine + 27 L-Proline + 54 L-Isoleucine  (cytoplasm)

5432. PAS chr2-1 0498 M8 GLNG Golgi N linked glycosylation I sec Och1p complex (PAS_chr2-1_0498_GLNG_Golgi_N_linked_glycosylation_I_sec_Och1p_complex)
   GDP-D-mannose + PAS_chr2-1_0498_M8 => GDP + PAS_chr2-1_0498_M8_GNG_G1  (Golgi)

5433. PAS chr2-1 0498 M8 GLNG Golgi N linked glycosylation II sec MPOLI complex (PAS_chr2-1_0498_GLNG_Golgi_N_linked_glycosylation_II_sec_MPOLI_complex)
   1.8 GDP-D-mannose + PAS_chr2-1_0498_M8_GNG_G1 => 1.8 GDP + PAS_chr2-1_0498_M8_GNG_G2  (Golgi)

5434. PAS chr2-1 0498 M8 GLNG Golgi N linked glycosylation III sec MPoLII complex (PAS_chr2-1_0498_GLNG_Golgi_N_linked_glycosylation_III_sec_MPoLII_complex)
   6 GDP-D-mannose + PAS_chr2-1_0498_M8_GNG_G2 => 6 GDP + PAS_chr2-1_0498_M8_GNG_G3  (Golgi)

5435. PAS chr2-1 0498 M8 GLNG Golgi N linked glycosylation II sec Mnn2pA complex (PAS_chr2-1_0498_GLNG_Golgi_N_linked_glycosylation_II_sec_Mnn2pA_complex)
   0.2 GDP-D-mannose + PAS_chr2-1_0498_M8_GNG_G3 => 0.2 GDP + PAS_chr2-1_0498_M8_GNG_G4  (Golgi)

5436. PAS_chr2-1_0498_M8_GNG_G4 Mature (PAS_chr2-1_0498_Mature)
   PAS_chr2-1_0498_M8_GNG_G4 => PAS_chr2-1_0498_M8_GNG_G4_mature  (Golgi)

5437. PAS chr2-1 0498 M8 GLNG Golgi N linked glycosylation II sec Mnn2pB complex (PAS_chr2-1_0498_GLNG_Golgi_N_linked_glycosylation_II_sec_Mnn2pB_complex)
   0.2 GDP-D-mannose + PAS_chr2-1_0498_M8_GNG_G3 => 0.2 GDP + PAS_chr2-1_0498_M8_GNG_G4  (Golgi)

5438. PAS chr2-1 0498 M8 GLNG Golgi N linked glycosylation II sec Mnn2pC complex (PAS_chr2-1_0498_GLNG_Golgi_N_linked_glycosylation_II_sec_Mnn2pC_complex)
   0.2 GDP-D-mannose + PAS_chr2-1_0498_M8_GNG_G3 => 0.2 GDP + PAS_chr2-1_0498_M8_GNG_G4  (Golgi)

5439. PAS_chr2-1_0500 folding into n (PAS_chr2-1_0500_folding_n)
   PAS_chr2-1_0500_peptide => PAS_chr2-1_0500_folding  (nucleus)

5440. PAS_chr2-1_0500 Misfolding (PAS_chr2-1_0500_misfold_n)
   PAS_chr2-1_0500_folding => PAS_chr2-1_0500_misfolding  (nucleus)

5441. PAS_chr2-1_0500 Misfolding (PAS_chr2-1_0500_degradation_misfolding_n)
   PAS_chr2-1_0500_misfolding => PAS_chr2-1_0500_subunit  (nucleus)

5442. PAS_chr2-1_0506 folding into n (PAS_chr2-1_0506_folding_n)
   PAS_chr2-1_0506_peptide => PAS_chr2-1_0506_folding  (nucleus)

5443. PAS_chr2-1_0506 Misfolding (PAS_chr2-1_0506_misfold_n)
   PAS_chr2-1_0506_folding => PAS_chr2-1_0506_misfolding  (nucleus)

5444. PAS_chr2-1_0506 Misfolding (PAS_chr2-1_0506_degradation_misfolding_n)
   PAS_chr2-1_0506_misfolding => PAS_chr2-1_0506_subunit  (nucleus)

5445. PAS_chr2-1_0512 folding into n (PAS_chr2-1_0512_folding_n)
   PAS_chr2-1_0512_peptide => PAS_chr2-1_0512_folding  (nucleus)

5446. PAS_chr2-1_0512 Misfolding (PAS_chr2-1_0512_misfold_n)
   PAS_chr2-1_0512_folding => PAS_chr2-1_0512_misfolding  (nucleus)

5447. PAS_chr2-1_0512 Misfolding (PAS_chr2-1_0512_degradation_misfolding_n)
   PAS_chr2-1_0512_misfolding => PAS_chr2-1_0512_subunit  (nucleus)

5448. PAS_chr2-1_0520 folding into n (PAS_chr2-1_0520_folding_n)
   PAS_chr2-1_0520_peptide => PAS_chr2-1_0520_folding  (nucleus)

5449. PAS_chr2-1_0520 Misfolding (PAS_chr2-1_0520_misfold_n)
   PAS_chr2-1_0520_folding => PAS_chr2-1_0520_misfolding  (nucleus)

5450. PAS_chr2-1_0520 Misfolding (PAS_chr2-1_0520_degradation_misfolding_n)
   PAS_chr2-1_0520_misfolding => PAS_chr2-1_0520_subunit  (nucleus)

5451. PAS_chr2-1_0530 folding into m (PAS_chr2-1_0530_folding_m)
   PAS_chr2-1_0530_peptide => PAS_chr2-1_0530_folding  (mitochondrion)

5452. PAS_chr2-1_0530 Misfolding (PAS_chr2-1_0530_misfold_m)
   PAS_chr2-1_0530_folding => PAS_chr2-1_0530_misfolding  (mitochondrion)

5453. PAS_chr2-1_0530 Misfolding (PAS_chr2-1_0530_degradation_misfolding_m)
   PAS_chr2-1_0530_misfolding => PAS_chr2-1_0530_subunit  (mitochondrion)

5454. PAS_chr2-1_0545 folding into p (PAS_chr2-1_0545_folding_p)
   PAS_chr2-1_0545_peptide => PAS_chr2-1_0545_folding  (peroxisome)

5455. PAS_chr2-1_0545 Misfolding (PAS_chr2-1_0545_misfold_p)
   PAS_chr2-1_0545_folding => PAS_chr2-1_0545_misfolding  (peroxisome)

5456. PAS_chr2-1_0545 Misfolding (PAS_chr2-1_0545_degradation_misfolding_p)
   PAS_chr2-1_0545_misfolding => PAS_chr2-1_0545_subunit  (peroxisome)

5457. PAS_chr2-1_0549_degradation_misfolding_c
   PAS_chr2-1_0549_misfolding => PAS_chr2-1_0549_subunit  (cytoplasm)

5458. r_PAS_chr2-1_0549_subunit_degradation
   683 H2O + 683 ATP + PAS_chr2-1_0549_subunit => 683 H+ + 683 Phosphate + 13 L-Glutamine + 11 L-Glutamate + 683 ADP + 13 L-Methionine + 39 L-Serine + 35 L-Alanine + 19 L-Aspartate + 22 Glycine + 22 L-Asparagine + 13 L-Arginine + 22 L-Tryptophan + 50 L-Phenylalanine + 22 L-Lysine + 24 L-Tyrosine + 25 L-Threonine + 8 L-Cysteine + 75 L-Leucine + 9 L-Histidine + 32 L-Valine + 28 L-Proline + 45 L-Isoleucine  (cytoplasm)

5459. PAS chr2-1 0549 M8 GLNG Golgi N linked glycosylation I sec Och1p complex (PAS_chr2-1_0549_GLNG_Golgi_N_linked_glycosylation_I_sec_Och1p_complex)
   GDP-D-mannose + PAS_chr2-1_0549_M8 => GDP + PAS_chr2-1_0549_M8_GNG_G1  (Golgi)

5460. PAS chr2-1 0549 M8 GLNG Golgi N linked glycosylation II sec MPOLI complex (PAS_chr2-1_0549_GLNG_Golgi_N_linked_glycosylation_II_sec_MPOLI_complex)
   1.8 GDP-D-mannose + PAS_chr2-1_0549_M8_GNG_G1 => 1.8 GDP + PAS_chr2-1_0549_M8_GNG_G2  (Golgi)

5461. PAS chr2-1 0549 M8 GLNG Golgi N linked glycosylation III sec MPoLII complex (PAS_chr2-1_0549_GLNG_Golgi_N_linked_glycosylation_III_sec_MPoLII_complex)
   6 GDP-D-mannose + PAS_chr2-1_0549_M8_GNG_G2 => 6 GDP + PAS_chr2-1_0549_M8_GNG_G3  (Golgi)

5462. PAS chr2-1 0549 M8 GLNG Golgi N linked glycosylation II sec Mnn2pA complex (PAS_chr2-1_0549_GLNG_Golgi_N_linked_glycosylation_II_sec_Mnn2pA_complex)
   0.2 GDP-D-mannose + PAS_chr2-1_0549_M8_GNG_G3 => 0.2 GDP + PAS_chr2-1_0549_M8_GNG_G4  (Golgi)

5463. PAS_chr2-1_0549_M8_GNG_G4 Mature (PAS_chr2-1_0549_Mature)
   PAS_chr2-1_0549_M8_GNG_G4 => PAS_chr2-1_0549_M8_GNG_G4_mature  (Golgi)

5464. PAS chr2-1 0549 M8 GLNG Golgi N linked glycosylation II sec Mnn2pB complex (PAS_chr2-1_0549_GLNG_Golgi_N_linked_glycosylation_II_sec_Mnn2pB_complex)
   0.2 GDP-D-mannose + PAS_chr2-1_0549_M8_GNG_G3 => 0.2 GDP + PAS_chr2-1_0549_M8_GNG_G4  (Golgi)

5465. PAS chr2-1 0549 M8 GLNG Golgi N linked glycosylation II sec Mnn2pC complex (PAS_chr2-1_0549_GLNG_Golgi_N_linked_glycosylation_II_sec_Mnn2pC_complex)
   0.2 GDP-D-mannose + PAS_chr2-1_0549_M8_GNG_G3 => 0.2 GDP + PAS_chr2-1_0549_M8_GNG_G4  (Golgi)

5466. PAS_chr2-1_0554 folding into n (PAS_chr2-1_0554_folding_n)
   PAS_chr2-1_0554_peptide => PAS_chr2-1_0554_folding  (nucleus)

5467. PAS_chr2-1_0554 Misfolding (PAS_chr2-1_0554_misfold_n)
   PAS_chr2-1_0554_folding => PAS_chr2-1_0554_misfolding  (nucleus)

5468. PAS_chr2-1_0554 Misfolding (PAS_chr2-1_0554_degradation_misfolding_n)
   PAS_chr2-1_0554_misfolding => PAS_chr2-1_0554_subunit  (nucleus)

5469. PAS_chr2-1_0580_degradation_misfolding_c
   PAS_chr2-1_0580_misfolding => PAS_chr2-1_0580_subunit  (cytoplasm)

5470. r_PAS_chr2-1_0580_subunit_degradation
   530 H2O + 530 ATP + PAS_chr2-1_0580_subunit => 530 H+ + 530 Phosphate + 13 L-Glutamine + 28 L-Glutamate + 530 ADP + 10 L-Methionine + 20 L-Serine + 27 L-Alanine + 33 L-Aspartate + 29 Glycine + 12 L-Asparagine + 18 L-Arginine + 5 L-Tryptophan + 19 L-Phenylalanine + 33 L-Lysine + 15 L-Tyrosine + 33 L-Threonine + L-Cysteine + 36 L-Leucine + 5 L-Histidine + 23 L-Valine + 14 L-Proline + 35 L-Isoleucine  (cytoplasm)

5471. PAS chr2-1 0580 M8 GLNG Golgi N linked glycosylation I sec Och1p complex (PAS_chr2-1_0580_GLNG_Golgi_N_linked_glycosylation_I_sec_Och1p_complex)
   2 GDP-D-mannose + PAS_chr2-1_0580_M8 => 2 GDP + PAS_chr2-1_0580_M8_GNG_G1  (Golgi)

5472. PAS chr2-1 0580 M8 GLNG Golgi N linked glycosylation II sec MPOLI complex (PAS_chr2-1_0580_GLNG_Golgi_N_linked_glycosylation_II_sec_MPOLI_complex)
   3.6 GDP-D-mannose + PAS_chr2-1_0580_M8_GNG_G1 => 3.6 GDP + PAS_chr2-1_0580_M8_GNG_G2  (Golgi)

5473. PAS chr2-1 0580 M8 GLNG Golgi N linked glycosylation III sec MPoLII complex (PAS_chr2-1_0580_GLNG_Golgi_N_linked_glycosylation_III_sec_MPoLII_complex)
   12 GDP-D-mannose + PAS_chr2-1_0580_M8_GNG_G2 => 12 GDP + PAS_chr2-1_0580_M8_GNG_G3  (Golgi)

5474. PAS chr2-1 0580 M8 GLNG Golgi N linked glycosylation II sec Mnn2pA complex (PAS_chr2-1_0580_GLNG_Golgi_N_linked_glycosylation_II_sec_Mnn2pA_complex)
   0.4 GDP-D-mannose + PAS_chr2-1_0580_M8_GNG_G3 => 0.4 GDP + PAS_chr2-1_0580_M8_GNG_G4  (Golgi)

5475. PAS_chr2-1_0580_M8_GNG_G4 Mature (PAS_chr2-1_0580_Mature)
   PAS_chr2-1_0580_M8_GNG_G4 => PAS_chr2-1_0580_M8_GNG_G4_mature  (Golgi)

5476. PAS chr2-1 0580 M8 GLNG Golgi N linked glycosylation II sec Mnn2pB complex (PAS_chr2-1_0580_GLNG_Golgi_N_linked_glycosylation_II_sec_Mnn2pB_complex)
   0.4 GDP-D-mannose + PAS_chr2-1_0580_M8_GNG_G3 => 0.4 GDP + PAS_chr2-1_0580_M8_GNG_G4  (Golgi)

5477. PAS chr2-1 0580 M8 GLNG Golgi N linked glycosylation II sec Mnn2pC complex (PAS_chr2-1_0580_GLNG_Golgi_N_linked_glycosylation_II_sec_Mnn2pC_complex)
   0.4 GDP-D-mannose + PAS_chr2-1_0580_M8_GNG_G3 => 0.4 GDP + PAS_chr2-1_0580_M8_GNG_G4  (Golgi)

5478. PAS_chr2-1_0580_M8_GNG_G4_mature_GLER3_final demand (PAS_chr2-1_0580_GLER3_Final_demand)
   PAS_chr2-1_0580_mature => PAS_chr2-1_0580_folding  (endoplasmic reticulum)

5479. PAS_chr2-1_0649 folding into vm (PAS_chr2-1_0649_folding_vm)
   PAS_chr2-1_0649_peptide => PAS_chr2-1_0649_folding  (vacuolar membrane)

5480. PAS_chr2-1_0649 Misfolding (PAS_chr2-1_0649_misfold_vm)
   PAS_chr2-1_0649_folding => PAS_chr2-1_0649_misfolding  (vacuolar membrane)

5481. PAS_chr2-1_0649 Misfolding (PAS_chr2-1_0649_degradation_misfolding_vm)
   PAS_chr2-1_0649_misfolding => PAS_chr2-1_0649_subunit  (vacuolar membrane)

5482. PAS_chr2-1_0659_degradation_misfolding_c
   PAS_chr2-1_0659_misfolding => PAS_chr2-1_0659_subunit  (cytoplasm)

5483. r_PAS_chr2-1_0659_subunit_degradation
   747 H2O + 747 ATP + PAS_chr2-1_0659_subunit => 747 H+ + 747 Phosphate + 6 L-Glutamine + 27 L-Glutamate + 747 ADP + 11 L-Methionine + 44 L-Serine + 49 L-Alanine + 13 L-Aspartate + 48 Glycine + 21 L-Asparagine + 22 L-Arginine + 13 L-Tryptophan + 42 L-Phenylalanine + 23 L-Lysine + 30 L-Tyrosine + 35 L-Threonine + 9 L-Cysteine + 54 L-Leucine + 8 L-Histidine + 38 L-Valine + 22 L-Proline + 61 L-Isoleucine  (cytoplasm)

5484. PAS chr2-1 0659 M8 GLNG Golgi N linked glycosylation I sec Och1p complex (PAS_chr2-1_0659_GLNG_Golgi_N_linked_glycosylation_I_sec_Och1p_complex)
   GDP-D-mannose + PAS_chr2-1_0659_M8 => GDP + PAS_chr2-1_0659_M8_GNG_G1  (Golgi)

5485. PAS chr2-1 0659 M8 GLNG Golgi N linked glycosylation II sec MPOLI complex (PAS_chr2-1_0659_GLNG_Golgi_N_linked_glycosylation_II_sec_MPOLI_complex)
   1.8 GDP-D-mannose + PAS_chr2-1_0659_M8_GNG_G1 => 1.8 GDP + PAS_chr2-1_0659_M8_GNG_G2  (Golgi)

5486. PAS chr2-1 0659 M8 GLNG Golgi N linked glycosylation III sec MPoLII complex (PAS_chr2-1_0659_GLNG_Golgi_N_linked_glycosylation_III_sec_MPoLII_complex)
   6 GDP-D-mannose + PAS_chr2-1_0659_M8_GNG_G2 => 6 GDP + PAS_chr2-1_0659_M8_GNG_G3  (Golgi)

5487. PAS chr2-1 0659 M8 GLNG Golgi N linked glycosylation II sec Mnn2pA complex (PAS_chr2-1_0659_GLNG_Golgi_N_linked_glycosylation_II_sec_Mnn2pA_complex)
   0.2 GDP-D-mannose + PAS_chr2-1_0659_M8_GNG_G3 => 0.2 GDP + PAS_chr2-1_0659_M8_GNG_G4  (Golgi)

5488. PAS_chr2-1_0659_M8_GNG_G4 Mature (PAS_chr2-1_0659_Mature)
   PAS_chr2-1_0659_M8_GNG_G4 => PAS_chr2-1_0659_M8_GNG_G4_mature  (Golgi)

5489. PAS chr2-1 0659 M8 GLNG Golgi N linked glycosylation II sec Mnn2pB complex (PAS_chr2-1_0659_GLNG_Golgi_N_linked_glycosylation_II_sec_Mnn2pB_complex)
   0.2 GDP-D-mannose + PAS_chr2-1_0659_M8_GNG_G3 => 0.2 GDP + PAS_chr2-1_0659_M8_GNG_G4  (Golgi)

5490. PAS chr2-1 0659 M8 GLNG Golgi N linked glycosylation II sec Mnn2pC complex (PAS_chr2-1_0659_GLNG_Golgi_N_linked_glycosylation_II_sec_Mnn2pC_complex)
   0.2 GDP-D-mannose + PAS_chr2-1_0659_M8_GNG_G3 => 0.2 GDP + PAS_chr2-1_0659_M8_GNG_G4  (Golgi)

5491. PAS chr2-1 0661 ERAD misfold sec Kar2p complex (PAS_chr2-1_0661_misfold_ERAD_sec_Kar2p_complex)
   47 ATP + 47 H2O + PAS_chr2-1_0661 => 47 ADP + 47 Phosphate + 47 H+ + PAS_chr2-1_0661_misf  (endoplasmic reticulum)

5492. PAS_chr2-1_0661_ERAD2B
   PAS_chr2-1_0661_misf => PAS_chr2-1_0661_misf_G1  (endoplasmic reticulum)

5493. PAS_chr2-1_0661_ER no real function3 (PAS_chr2-1_0661_ERAD3B)
   PAS_chr2-1_0661_misf_G1 => PAS_chr2-1_0661_misf_G2  (endoplasmic reticulum)

5494. PAS_chr2-1_0661_ER no real function4 (PAS_chr2-1_0661_ERAD4B)
   PAS_chr2-1_0661_misf_G2 => PAS_chr2-1_0661_misf_G3  (endoplasmic reticulum)

5495. PAS chr2-1 0661 GPImisfoldII (PAS_chr2-1_0661_ERAD5B)
   PAS_chr2-1_0661_misf_G3 => PAS_chr2-1_0661_misf_G4  (endoplasmic reticulum)

5496. PAS chr2-1 0661 sec Ubc6p Ubc7p Hrd1p Hrd3p Der1p complex (PAS_chr2-1_0661_ERADM_sec_Ubc6p_Ubc7p_Hrd1p_Hrd3p_Der1p_complex)
   PAS_chr2-1_0661_misf_G4 => PAS_chr2-1_0661_misf_G5  (endoplasmic reticulum)

5497. PAS_chr2-1_0661_ERADM2_sec_Ubc6p_Ubc7p_Doa10p_complex
   PAS_chr2-1_0661_misf_G4 => PAS_chr2-1_0661_misf_G5  (endoplasmic reticulum)

5498. PAS_chr2-1_0661_cycle_accumulation
   PAS_chr2-1_0661_misf => PAS_chr2-1_0661_misf2  (endoplasmic reticulum)

5499. PAS chr2-1 0661 cycle accumulation sec acc kar2p complex (PAS_chr2-1_0661_cycle_accumulation_sec_acc_Kar2p_complex)
   470 ATP + 470 H2O + PAS_chr2-1_0661_misf2 => 470 ADP + 470 Phosphate + 470 H+ + PAS_chr2-1_0661_misfolding_acc  (endoplasmic reticulum)

5500. PAS chr2-1 0661 ERAD sec Dsk2p Rad23p Uba1p complex (PAS_chr2-1_0661_ERAD7C_sec_Dsk2p_Rad23p_Uba1p_complex)
   PAS_chr2-1_0661_misf_G6 => PAS_chr2-1_0661_misfolding  (cytoplasm)

5501. PAS_chr2-1_0661_degradation_misfolding_c
   PAS_chr2-1_0661_misfolding => PAS_chr2-1_0661_subunit  (cytoplasm)

5502. r_PAS_chr2-1_0661_subunit_degradation
   2441 H2O + 2441 ATP + PAS_chr2-1_0661_subunit => 2441 H+ + 2441 Phosphate + 78 L-Glutamine + 98 L-Glutamate + 2441 ADP + 52 L-Methionine + 120 L-Serine + 142 L-Alanine + 87 L-Aspartate + 119 Glycine + 86 L-Asparagine + 114 L-Arginine + 40 L-Tryptophan + 116 L-Phenylalanine + 72 L-Lysine + 100 L-Tyrosine + 94 L-Threonine + 29 L-Cysteine + 179 L-Leucine + 41 L-Histidine + 107 L-Valine + 84 L-Proline + 121 L-Isoleucine  (cytoplasm)

5503. PAS_chr2-1_0661_COPII_TransM_ERGL1B_sec_Sec12p_Sar1p_Sec23p_Sec24p_Bet1p_Bos1p_complex Pre budding complex forming for soluble proteins (PAS_chr2-1_0661_COPII_TransM_ERGL1B_sec_Sec12p_Sar1p_Sec23p_Sec24p_Bet1p_Bos1p_complex)
   H2O + GTP + PAS_chr2-1_0661 => Phosphate + H+ + GDP + PAS_chr2-1_0661_COP_coated  (endoplasmic reticulum)

5504. PAS_chr2-1_0661_COPII_TransM_ERGL1B_sec_Sec12p_Sar1p_Shl23p_Lst1p_Bet1p_Bos1p_complex Pre budding complex forming for soluble proteins (PAS_chr2-1_0661_COPII_TransM_ERGL1B_sec_Sec12p_Sar1p_Shl23p_Lst1p_Bet1p_Bos1p_complex)
   H2O + GTP + PAS_chr2-1_0661 => Phosphate + H+ + GDP + PAS_chr2-1_0661_COP_coated  (endoplasmic reticulum)

5505. PAS_chr2-1_0661 Mature (PAS_chr2-1_0661_Mature)
   PAS_chr2-1_0661 => PAS_chr2-1_0661_mature  (Golgi)

5506. PAS_chr2-1_0668 folding into vm (PAS_chr2-1_0668_folding_vm)
   PAS_chr2-1_0668_peptide => PAS_chr2-1_0668_folding  (vacuolar membrane)

5507. PAS_chr2-1_0668 Misfolding (PAS_chr2-1_0668_misfold_vm)
   PAS_chr2-1_0668_folding => PAS_chr2-1_0668_misfolding  (vacuolar membrane)

5508. PAS_chr2-1_0668 Misfolding (PAS_chr2-1_0668_degradation_misfolding_vm)
   PAS_chr2-1_0668_misfolding => PAS_chr2-1_0668_subunit  (vacuolar membrane)

5509. PAS_chr2-1_0673 folding into m (PAS_chr2-1_0673_folding_m)
   PAS_chr2-1_0673_peptide => PAS_chr2-1_0673_folding  (mitochondrion)

5510. PAS_chr2-1_0673 Misfolding (PAS_chr2-1_0673_misfold_m)
   PAS_chr2-1_0673_folding => PAS_chr2-1_0673_misfolding  (mitochondrion)

5511. PAS_chr2-1_0673 Misfolding (PAS_chr2-1_0673_degradation_misfolding_m)
   PAS_chr2-1_0673_misfolding => PAS_chr2-1_0673_subunit  (mitochondrion)

5512. PAS_chr2-1_0687_degradation_misfolding_c
   PAS_chr2-1_0687_misfolding => PAS_chr2-1_0687_subunit  (cytoplasm)

5513. r_PAS_chr2-1_0687_subunit_degradation
   178 H2O + 178 ATP + PAS_chr2-1_0687_subunit => 178 H+ + 178 Phosphate + 2 L-Glutamine + 3 L-Glutamate + 178 ADP + 6 L-Methionine + 10 L-Serine + 13 L-Alanine + 3 L-Aspartate + 22 Glycine + 3 L-Asparagine + 2 L-Arginine + 7 L-Phenylalanine + 4 L-Lysine + 4 L-Tyrosine + 3 L-Threonine + 3 L-Cysteine + 18 L-Leucine + 2 L-Histidine + 13 L-Valine + 4 L-Proline + 16 L-Isoleucine  (cytoplasm)

5514. PAS chr2-1 0687 M8 GLNG Golgi N linked glycosylation I sec Och1p complex (PAS_chr2-1_0687_GLNG_Golgi_N_linked_glycosylation_I_sec_Och1p_complex)
   GDP-D-mannose + PAS_chr2-1_0687_M8 => GDP + PAS_chr2-1_0687_M8_GNG_G1  (Golgi)

5515. PAS chr2-1 0687 M8 GLNG Golgi N linked glycosylation II sec MPOLI complex (PAS_chr2-1_0687_GLNG_Golgi_N_linked_glycosylation_II_sec_MPOLI_complex)
   1.8 GDP-D-mannose + PAS_chr2-1_0687_M8_GNG_G1 => 1.8 GDP + PAS_chr2-1_0687_M8_GNG_G2  (Golgi)

5516. PAS chr2-1 0687 M8 GLNG Golgi N linked glycosylation III sec MPoLII complex (PAS_chr2-1_0687_GLNG_Golgi_N_linked_glycosylation_III_sec_MPoLII_complex)
   6 GDP-D-mannose + PAS_chr2-1_0687_M8_GNG_G2 => 6 GDP + PAS_chr2-1_0687_M8_GNG_G3  (Golgi)

5517. PAS chr2-1 0687 M8 GLNG Golgi N linked glycosylation II sec Mnn2pA complex (PAS_chr2-1_0687_GLNG_Golgi_N_linked_glycosylation_II_sec_Mnn2pA_complex)
   0.2 GDP-D-mannose + PAS_chr2-1_0687_M8_GNG_G3 => 0.2 GDP + PAS_chr2-1_0687_M8_GNG_G4  (Golgi)

5518. PAS_chr2-1_0687_M8_GNG_G4 Mature (PAS_chr2-1_0687_Mature)
   PAS_chr2-1_0687_M8_GNG_G4 => PAS_chr2-1_0687_M8_GNG_G4_mature  (Golgi)

5519. PAS chr2-1 0687 M8 GLNG Golgi N linked glycosylation II sec Mnn2pB complex (PAS_chr2-1_0687_GLNG_Golgi_N_linked_glycosylation_II_sec_Mnn2pB_complex)
   0.2 GDP-D-mannose + PAS_chr2-1_0687_M8_GNG_G3 => 0.2 GDP + PAS_chr2-1_0687_M8_GNG_G4  (Golgi)

5520. PAS chr2-1 0687 M8 GLNG Golgi N linked glycosylation II sec Mnn2pC complex (PAS_chr2-1_0687_GLNG_Golgi_N_linked_glycosylation_II_sec_Mnn2pC_complex)
   0.2 GDP-D-mannose + PAS_chr2-1_0687_M8_GNG_G3 => 0.2 GDP + PAS_chr2-1_0687_M8_GNG_G4  (Golgi)

5521. PAS_chr2-1_0692_degradation_misfolding_c
   PAS_chr2-1_0692_misfolding => PAS_chr2-1_0692_subunit  (cytoplasm)

5522. r_PAS_chr2-1_0692_subunit_degradation
   392 H2O + 392 ATP + PAS_chr2-1_0692_subunit => 392 H+ + 392 Phosphate + 16 L-Glutamine + 5 L-Glutamate + 392 ADP + 9 L-Methionine + 37 L-Serine + 18 L-Alanine + 7 L-Aspartate + 18 Glycine + 9 L-Asparagine + 7 L-Arginine + 2 L-Tryptophan + 19 L-Phenylalanine + 18 L-Lysine + 12 L-Tyrosine + 12 L-Threonine + 5 L-Cysteine + 45 L-Leucine + 2 L-Histidine + 23 L-Valine + 12 L-Proline + 27 L-Isoleucine  (cytoplasm)

5523. PAS chr2-1 0692 M8 GLNG Golgi N linked glycosylation I sec Och1p complex (PAS_chr2-1_0692_GLNG_Golgi_N_linked_glycosylation_I_sec_Och1p_complex)
   GDP-D-mannose + PAS_chr2-1_0692_M8 => GDP + PAS_chr2-1_0692_M8_GNG_G1  (Golgi)

5524. PAS chr2-1 0692 M8 GLNG Golgi N linked glycosylation II sec MPOLI complex (PAS_chr2-1_0692_GLNG_Golgi_N_linked_glycosylation_II_sec_MPOLI_complex)
   1.8 GDP-D-mannose + PAS_chr2-1_0692_M8_GNG_G1 => 1.8 GDP + PAS_chr2-1_0692_M8_GNG_G2  (Golgi)

5525. PAS chr2-1 0692 M8 GLNG Golgi N linked glycosylation III sec MPoLII complex (PAS_chr2-1_0692_GLNG_Golgi_N_linked_glycosylation_III_sec_MPoLII_complex)
   6 GDP-D-mannose + PAS_chr2-1_0692_M8_GNG_G2 => 6 GDP + PAS_chr2-1_0692_M8_GNG_G3  (Golgi)

5526. PAS chr2-1 0692 M8 GLNG Golgi N linked glycosylation II sec Mnn2pA complex (PAS_chr2-1_0692_GLNG_Golgi_N_linked_glycosylation_II_sec_Mnn2pA_complex)
   0.2 GDP-D-mannose + PAS_chr2-1_0692_M8_GNG_G3 => 0.2 GDP + PAS_chr2-1_0692_M8_GNG_G4  (Golgi)

5527. PAS_chr2-1_0692_M8_GNG_G4 Mature (PAS_chr2-1_0692_Mature)
   PAS_chr2-1_0692_M8_GNG_G4 => PAS_chr2-1_0692_M8_GNG_G4_mature  (Golgi)

5528. PAS chr2-1 0692 M8 GLNG Golgi N linked glycosylation II sec Mnn2pB complex (PAS_chr2-1_0692_GLNG_Golgi_N_linked_glycosylation_II_sec_Mnn2pB_complex)
   0.2 GDP-D-mannose + PAS_chr2-1_0692_M8_GNG_G3 => 0.2 GDP + PAS_chr2-1_0692_M8_GNG_G4  (Golgi)

5529. PAS chr2-1 0692 M8 GLNG Golgi N linked glycosylation II sec Mnn2pC complex (PAS_chr2-1_0692_GLNG_Golgi_N_linked_glycosylation_II_sec_Mnn2pC_complex)
   0.2 GDP-D-mannose + PAS_chr2-1_0692_M8_GNG_G3 => 0.2 GDP + PAS_chr2-1_0692_M8_GNG_G4  (Golgi)

5530. PAS_chr2-1_0694 folding into n (PAS_chr2-1_0694_folding_n)
   PAS_chr2-1_0694_peptide => PAS_chr2-1_0694_folding  (nucleus)

5531. PAS_chr2-1_0694 Misfolding (PAS_chr2-1_0694_misfold_n)
   PAS_chr2-1_0694_folding => PAS_chr2-1_0694_misfolding  (nucleus)

5532. PAS_chr2-1_0694 Misfolding (PAS_chr2-1_0694_degradation_misfolding_n)
   PAS_chr2-1_0694_misfolding => PAS_chr2-1_0694_subunit  (nucleus)

5533. Mach_Ribosome_Assembly_Factors_complex_formation
   PAS_chr1-4_0519_folding [cytoplasm] + PAS_chr2-1_0710_folding [cytoplasm] + PAS_chr4_0419_folding [nucleus] + PAS_chr3_0230_folding [cytoplasm] + PAS_chr2-2_0149_folding [nucleus] + PAS_chr1-4_0015_folding [cytoplasm] + PAS_chr2-1_0868_folding [nucleus] + PAS_chr4_0269_folding [nucleus] + PAS_chr2-1_0694_folding [nucleus] + PAS_chr4_0552_folding [cytoplasm] + PAS_chr1-1_0443_folding [nucleus] + PAS_chr4_0701_folding [nucleus] + PAS_chr1-1_0349_folding [nucleus] + PAS_chr1-1_0331_folding [nucleus] + PAS_chr2-1_0267_folding [cytoplasm] + PAS_chr3_1041_folding [nucleus] + PAS_chr2-1_0655_folding [nucleus] + PAS_chr2-2_0130_folding [nucleus] + PAS_chr1-1_0292_folding [nucleus] + PAS_chr2-2_0242_folding [nucleus] + PAS_chr2-1_0378_folding [nucleus] + PAS_chr2-1_0680_folding [nucleus] + PAS_chr3_0549_folding [cytoplasm] + PAS_chr2-2_0196_folding [nucleus] + PAS_chr3_0672_folding [cytoplasm] + PAS_chr1-4_0642_folding [nucleus] + PAS_chr3_1176_folding [cytoplasm] + PAS_chr2-2_0106_folding [cytoplasm] + PAS_chr4_0808_folding [cytoplasm] + PAS_chr4_0512_folding [nucleus] + PAS_chr3_0573_folding [nucleus] + PAS_chr1-3_0112_folding [nucleus] + PAS_chr1-4_0461_folding [cytoplasm] + PAS_chr1-1_0199_folding [cytoplasm] + PAS_chr3_0131_folding [nucleus] + PAS_chr3_0110_folding [nucleus] + PAS_chr2-1_0781_folding [nucleus] + PAS_chr4_0402_folding [cytoplasm] + PAS_chr1-4_0592_folding [nucleus] + PAS_chr3_0818_folding [nucleus] + AT250_GQ_6803631_folding [cytoplasm] + PAS_chr4_0831_folding [nucleus] + PAS_chr1-1_0065_folding [nucleus] + PAS_chr4_0185_folding [nucleus] + PAS_chr3_0785_folding [nucleus] + PAS_chr1-3_0228_folding [nucleus] + PAS_chr4_0742_folding [nucleus] + PAS_chr4_0231_folding [nucleus] + PAS_chr2-1_0863_folding [nucleus] + PAS_chr2-2_0045_folding [nucleus] + PAS_chr2-1_0861_folding [nucleus] + PAS_chr3_0240_folding [nucleus] + PAS_chr4_0872_folding [nucleus] + PAS_chr2-1_0606_folding [nucleus] + PAS_chr1-1_0335_folding [nucleus] + PAS_chr1-4_0403_folding [nucleus] + PAS_chr3_0782_folding [nucleus] + PAS_chr1-1_0004_folding [nucleus] + PAS_chr2-1_0592_folding [nucleus] + PAS_chr4_0667_folding [nucleus] + PAS_chr1-4_0640_folding [nucleus] + PAS_chr3_0344_folding [nucleus] + PAS_chr3_0065_folding [nucleus] + PAS_chr1-1_0061_folding [nucleus] + PAS_chr1-1_0046_folding [nucleus] + PAS_chr1-4_0521_folding [cytoplasm] + PAS_chr1-4_0539_folding [nucleus] + PAS_chr3_0268_folding [nucleus] + PAS_chr3_0683_folding [nucleus] + PAS_chr2-2_0247_folding [cytoplasm] + PAS_chr1-4_0262_folding [cytoplasm] + PAS_chr4_0750_folding [nucleus] + PAS_chr1-3_0123_folding [nucleus] + PAS_chr4_0278_folding [nucleus] + PAS_chr2-1_0222_folding [cytoplasm] + PAS_chr1-1_0179_folding [nucleus] + PAS_chr4_0717_folding [nucleus] + PAS_chr3_0207_folding [nucleus] + PAS_chr3_0757_folding [nucleus] + PAS_chr4_0661_folding [nucleus] + PAS_chr4_0728_folding [nucleus] + PAS_chr1-1_0031_folding [cytoplasm] + PAS_chr4_0464_folding [nucleus] + PAS_chr1-4_0276_folding [nucleus] + PAS_chr2-1_0234_folding [nucleus] + PAS_chr1-1_0058_folding [nucleus] + PAS_chr2-2_0129_folding [nucleus] + PAS_c121_0005_folding [nucleus] + PAS_chr1-1_0291_folding [nucleus] + PAS_chr4_0258_folding [nucleus] + PAS_chr4_0803_folding [nucleus] + PAS_chr2-1_0380_folding [cytoplasm] + PAS_chr4_0082_folding [cytoplasm] + PAS_chr1-3_0193_folding [cytoplasm] + PAS_chr1-1_0364_folding [cytoplasm] + PAS_chr1-4_0285_folding [nucleus] + PAS_chr1-1_0446_folding [cytoplasm] + PAS_chr2-1_0245_folding [nucleus] + PAS_chr2-2_0099_folding [nucleus] + PAS_chr4_0528_folding [cytoplasm] + PAS_chr4_0030_folding [nucleus] + PAS_chr3_0991_folding [nucleus] + PAS_chr1-3_0272_folding [nucleus] + PAS_chr1-1_0414_folding [nucleus] + PAS_chr1-4_0356_folding [nucleus] + PAS_chr3_0094_folding [nucleus] + PAS_chr1-1_0022_folding [nucleus] + PAS_chr2-1_0105_folding [cytoplasm] + PAS_chr3_1103_folding [nucleus] + AT250_GQ_6805098_folding [cytoplasm] + PAS_chr1-3_0056_folding [nucleus] + PAS_chr2-1_0030_folding [nucleus] + PAS_chr1-1_0186_folding [cytoplasm] + PAS_chr2-1_0725_folding [nucleus] + PAS_chr3_0432_folding [cytoplasm] + PAS_chr1-4_0277_folding [nucleus] + PAS_chr4_0716_folding [nucleus] + PAS_chr1-4_0311_folding [nucleus] + PAS_chr1-1_0377_folding [nucleus] + PAS_chr2-1_0709_folding [nucleus] + AT250_GQ_6803480_folding [cytoplasm] + PAS_chr1-3_0151_folding [cytoplasm] + PAS_chr3_0738_folding [nucleus] + PAS_chr3_0684_folding [nucleus] + PAS_chr2-2_0412_folding [cytoplasm] + PAS_chr2-1_0410_folding [cytoplasm] + PAS_chr3_0681_folding [mitochondrion] + PAS_chr2-2_0055_folding [nucleus] + PAS_chr1-1_0187_folding [nucleus] + PAS_chr4_0547_folding [nucleus] + PAS_chr4_0966_folding [nucleus] + PAS_chr1-4_0507_folding [cytoplasm] + PAS_chr2-2_0476_folding [cytoplasm] + PAS_chr1-4_0664_folding [nucleus] + PAS_chr3_0202_folding [cytoplasm] + PAS_chr3_0038_folding [cytoplasm] + PAS_chr2-2_0379_folding [nucleus] + PAS_chr4_0952_folding [nucleus] + PAS_chr4_0201_folding [cytoplasm] + PAS_chr1-3_0110_folding [nucleus] + PAS_chr3_1118_folding [nucleus] + PAS_chr4_0423_folding [nucleus] + PAS_chr1-4_0493_folding [nucleus] + PAS_chr3_0160_folding [nucleus] + PAS_chr3_1036_folding [nucleus] + PAS_chr3_0846_folding [nucleus] + PAS_chr4_0930_folding [nucleus] + PAS_chr1-3_0188_folding [nucleus] + PAS_chr1-1_0088_folding [nucleus] + PAS_chr1-4_0319_folding [nucleus] + PAS_chr3_0212_folding [nucleus] + PAS_chr4_0105_folding [nucleus] + PAS_chr3_0903_folding [nucleus] + PAS_chr4_0394_folding [cytoplasm] + PAS_chr1-4_0211_folding [nucleus] + PAS_chr1-3_0101_folding [cytoplasm] + PAS_chr4_0901_folding [nucleus] => Mach_Ribosome_Assembly_Factors_complex [cytoplasm]

5534. PAS_chr2-1_0695_degradation_misfolding_c
   PAS_chr2-1_0695_misfolding => PAS_chr2-1_0695_subunit  (cytoplasm)

5535. r_PAS_chr2-1_0695_subunit_degradation
   269 H2O + 269 ATP + PAS_chr2-1_0695_subunit => 269 H+ + 269 Phosphate + 5 L-Glutamine + 5 L-Glutamate + 269 ADP + 7 L-Methionine + 13 L-Serine + 19 L-Alanine + 10 L-Aspartate + 10 Glycine + 8 L-Asparagine + 6 L-Arginine + 2 L-Tryptophan + 15 L-Phenylalanine + 12 L-Lysine + 12 L-Tyrosine + 13 L-Threonine + 4 L-Cysteine + 28 L-Leucine + 4 L-Histidine + 18 L-Valine + 5 L-Proline + 12 L-Isoleucine  (cytoplasm)

5536. PAS chr2-1 0695 M8 GLNG Golgi N linked glycosylation I sec Och1p complex (PAS_chr2-1_0695_GLNG_Golgi_N_linked_glycosylation_I_sec_Och1p_complex)
   2 GDP-D-mannose + PAS_chr2-1_0695_M8 => 2 GDP + PAS_chr2-1_0695_M8_GNG_G1  (Golgi)

5537. PAS chr2-1 0695 M8 GLNG Golgi N linked glycosylation II sec MPOLI complex (PAS_chr2-1_0695_GLNG_Golgi_N_linked_glycosylation_II_sec_MPOLI_complex)
   3.6 GDP-D-mannose + PAS_chr2-1_0695_M8_GNG_G1 => 3.6 GDP + PAS_chr2-1_0695_M8_GNG_G2  (Golgi)

5538. PAS chr2-1 0695 M8 GLNG Golgi N linked glycosylation III sec MPoLII complex (PAS_chr2-1_0695_GLNG_Golgi_N_linked_glycosylation_III_sec_MPoLII_complex)
   12 GDP-D-mannose + PAS_chr2-1_0695_M8_GNG_G2 => 12 GDP + PAS_chr2-1_0695_M8_GNG_G3  (Golgi)

5539. PAS chr2-1 0695 M8 GLNG Golgi N linked glycosylation II sec Mnn2pA complex (PAS_chr2-1_0695_GLNG_Golgi_N_linked_glycosylation_II_sec_Mnn2pA_complex)
   0.4 GDP-D-mannose + PAS_chr2-1_0695_M8_GNG_G3 => 0.4 GDP + PAS_chr2-1_0695_M8_GNG_G4  (Golgi)

5540. PAS_chr2-1_0695_M8_GNG_G4 Mature (PAS_chr2-1_0695_Mature)
   PAS_chr2-1_0695_M8_GNG_G4 => PAS_chr2-1_0695_M8_GNG_G4_mature  (Golgi)

5541. PAS chr2-1 0695 M8 GLNG Golgi N linked glycosylation II sec Mnn2pB complex (PAS_chr2-1_0695_GLNG_Golgi_N_linked_glycosylation_II_sec_Mnn2pB_complex)
   0.4 GDP-D-mannose + PAS_chr2-1_0695_M8_GNG_G3 => 0.4 GDP + PAS_chr2-1_0695_M8_GNG_G4  (Golgi)

5542. PAS chr2-1 0695 M8 GLNG Golgi N linked glycosylation II sec Mnn2pC complex (PAS_chr2-1_0695_GLNG_Golgi_N_linked_glycosylation_II_sec_Mnn2pC_complex)
   0.4 GDP-D-mannose + PAS_chr2-1_0695_M8_GNG_G3 => 0.4 GDP + PAS_chr2-1_0695_M8_GNG_G4  (Golgi)

5543. PAS_chr2-1_0697 folding into n (PAS_chr2-1_0697_folding_n)
   PAS_chr2-1_0697_peptide => PAS_chr2-1_0697_folding  (nucleus)

5544. PAS_chr2-1_0697 Misfolding (PAS_chr2-1_0697_misfold_n)
   PAS_chr2-1_0697_folding => PAS_chr2-1_0697_misfolding  (nucleus)

5545. PAS_chr2-1_0697 Misfolding (PAS_chr2-1_0697_degradation_misfolding_n)
   PAS_chr2-1_0697_misfolding => PAS_chr2-1_0697_subunit  (nucleus)

5546. PAS_chr2-1_0698 folding into m (PAS_chr2-1_0698_folding_m)
   PAS_chr2-1_0698_peptide => PAS_chr2-1_0698_folding  (mitochondrion)

5547. PAS_chr2-1_0698 Misfolding (PAS_chr2-1_0698_misfold_m)
   PAS_chr2-1_0698_folding => PAS_chr2-1_0698_misfolding  (mitochondrion)

5548. PAS_chr2-1_0698 Misfolding (PAS_chr2-1_0698_degradation_misfolding_m)
   PAS_chr2-1_0698_misfolding => PAS_chr2-1_0698_subunit  (mitochondrion)

5549. PAS_chr2-1_0716 folding into m (PAS_chr2-1_0716_folding_m)
   PAS_chr2-1_0716_peptide => PAS_chr2-1_0716_folding  (mitochondrion)

5550. PAS_chr2-1_0716 Misfolding (PAS_chr2-1_0716_misfold_m)
   PAS_chr2-1_0716_folding => PAS_chr2-1_0716_misfolding  (mitochondrion)

5551. PAS_chr2-1_0716 Misfolding (PAS_chr2-1_0716_degradation_misfolding_m)
   PAS_chr2-1_0716_misfolding => PAS_chr2-1_0716_subunit  (mitochondrion)

5552. PAS_chr2-1_0727_degradation_misfolding_c
   PAS_chr2-1_0727_misfolding => PAS_chr2-1_0727_subunit  (cytoplasm)

5553. r_PAS_chr2-1_0727_subunit_degradation
   579 H2O + 579 ATP + PAS_chr2-1_0727_subunit => 579 H+ + 579 Phosphate + 6 L-Glutamine + 17 L-Glutamate + 579 ADP + 12 L-Methionine + 34 L-Serine + 24 L-Alanine + 18 L-Aspartate + 29 Glycine + 17 L-Asparagine + 11 L-Arginine + 3 L-Tryptophan + 41 L-Phenylalanine + 20 L-Lysine + 18 L-Tyrosine + 16 L-Threonine + 7 L-Cysteine + 68 L-Leucine + 8 L-Histidine + 32 L-Valine + 24 L-Proline + 42 L-Isoleucine  (cytoplasm)

5554. PAS chr2-1 0727 M8 GLNG Golgi N linked glycosylation I sec Och1p complex (PAS_chr2-1_0727_GLNG_Golgi_N_linked_glycosylation_I_sec_Och1p_complex)
   3 GDP-D-mannose + PAS_chr2-1_0727_M8 => 3 GDP + PAS_chr2-1_0727_M8_GNG_G1  (Golgi)

5555. PAS chr2-1 0727 M8 GLNG Golgi N linked glycosylation II sec MPOLI complex (PAS_chr2-1_0727_GLNG_Golgi_N_linked_glycosylation_II_sec_MPOLI_complex)
   5.4 GDP-D-mannose + PAS_chr2-1_0727_M8_GNG_G1 => 5.4 GDP + PAS_chr2-1_0727_M8_GNG_G2  (Golgi)

5556. PAS chr2-1 0727 M8 GLNG Golgi N linked glycosylation III sec MPoLII complex (PAS_chr2-1_0727_GLNG_Golgi_N_linked_glycosylation_III_sec_MPoLII_complex)
   18 GDP-D-mannose + PAS_chr2-1_0727_M8_GNG_G2 => 18 GDP + PAS_chr2-1_0727_M8_GNG_G3  (Golgi)

5557. PAS chr2-1 0727 M8 GLNG Golgi N linked glycosylation II sec Mnn2pA complex (PAS_chr2-1_0727_GLNG_Golgi_N_linked_glycosylation_II_sec_Mnn2pA_complex)
   0.6 GDP-D-mannose + PAS_chr2-1_0727_M8_GNG_G3 => 0.6 GDP + PAS_chr2-1_0727_M8_GNG_G4  (Golgi)

5558. PAS_chr2-1_0727_M8_GNG_G4 Mature (PAS_chr2-1_0727_Mature)
   PAS_chr2-1_0727_M8_GNG_G4 => PAS_chr2-1_0727_M8_GNG_G4_mature  (Golgi)

5559. PAS chr2-1 0727 M8 GLNG Golgi N linked glycosylation II sec Mnn2pB complex (PAS_chr2-1_0727_GLNG_Golgi_N_linked_glycosylation_II_sec_Mnn2pB_complex)
   0.6 GDP-D-mannose + PAS_chr2-1_0727_M8_GNG_G3 => 0.6 GDP + PAS_chr2-1_0727_M8_GNG_G4  (Golgi)

5560. PAS chr2-1 0727 M8 GLNG Golgi N linked glycosylation II sec Mnn2pC complex (PAS_chr2-1_0727_GLNG_Golgi_N_linked_glycosylation_II_sec_Mnn2pC_complex)
   0.6 GDP-D-mannose + PAS_chr2-1_0727_M8_GNG_G3 => 0.6 GDP + PAS_chr2-1_0727_M8_GNG_G4  (Golgi)

5561. PAS_chr2-1_0739_degradation_misfolding_c
   PAS_chr2-1_0739_misfolding => PAS_chr2-1_0739_subunit  (cytoplasm)

5562. r_PAS_chr2-1_0739_subunit_degradation
   1316 H2O + 1316 ATP + PAS_chr2-1_0739_subunit => 1316 H+ + 1316 Phosphate + 37 L-Glutamine + 64 L-Glutamate + 1316 ADP + 16 L-Methionine + 118 L-Serine + 47 L-Alanine + 62 L-Aspartate + 41 Glycine + 68 L-Asparagine + 45 L-Arginine + 13 L-Tryptophan + 48 L-Phenylalanine + 60 L-Lysine + 34 L-Tyrosine + 50 L-Threonine + 13 L-Cysteine + 96 L-Leucine + 25 L-Histidine + 69 L-Valine + 41 L-Proline + 67 L-Isoleucine  (cytoplasm)

5563. PAS chr2-1 0739 M8 GLNG Golgi N linked glycosylation I sec Och1p complex (PAS_chr2-1_0739_GLNG_Golgi_N_linked_glycosylation_I_sec_Och1p_complex)
   4 GDP-D-mannose + PAS_chr2-1_0739_M8 => 4 GDP + PAS_chr2-1_0739_M8_GNG_G1  (Golgi)

5564. PAS chr2-1 0739 M8 GLNG Golgi N linked glycosylation II sec MPOLI complex (PAS_chr2-1_0739_GLNG_Golgi_N_linked_glycosylation_II_sec_MPOLI_complex)
   7.2 GDP-D-mannose + PAS_chr2-1_0739_M8_GNG_G1 => 7.2 GDP + PAS_chr2-1_0739_M8_GNG_G2  (Golgi)

5565. PAS chr2-1 0739 M8 GLNG Golgi N linked glycosylation III sec MPoLII complex (PAS_chr2-1_0739_GLNG_Golgi_N_linked_glycosylation_III_sec_MPoLII_complex)
   24 GDP-D-mannose + PAS_chr2-1_0739_M8_GNG_G2 => 24 GDP + PAS_chr2-1_0739_M8_GNG_G3  (Golgi)

5566. PAS chr2-1 0739 M8 GLNG Golgi N linked glycosylation II sec Mnn2pA complex (PAS_chr2-1_0739_GLNG_Golgi_N_linked_glycosylation_II_sec_Mnn2pA_complex)
   0.8 GDP-D-mannose + PAS_chr2-1_0739_M8_GNG_G3 => 0.8 GDP + PAS_chr2-1_0739_M8_GNG_G4  (Golgi)

5567. PAS_chr2-1_0739_M8_GNG_G4 Mature (PAS_chr2-1_0739_Mature)
   PAS_chr2-1_0739_M8_GNG_G4 => PAS_chr2-1_0739_M8_GNG_G4_mature  (Golgi)

5568. PAS chr2-1 0739 M8 GLNG Golgi N linked glycosylation II sec Mnn2pB complex (PAS_chr2-1_0739_GLNG_Golgi_N_linked_glycosylation_II_sec_Mnn2pB_complex)
   0.8 GDP-D-mannose + PAS_chr2-1_0739_M8_GNG_G3 => 0.8 GDP + PAS_chr2-1_0739_M8_GNG_G4  (Golgi)